One subsystem of EcanceriGB1 (maureencarey/paradigm), a genome-scale metabolic model of an organism or community that the file does not name: 8 reactions and 2 genes.
The model file names no subsystems; reactions are grouped by the subsystem or pathway that their identifiers have in BiGG, VMH, KEGG or MetaCyc, so a group may be only a fragment of its pathway.

- ATP [cytosol] + H2O [cytosol] + Salmochelin-S4 [cytosol] -> ADP [cytosol] + H+ [cytosol] + Phosphate [cytosol] + Salmochelin-S4 [periplasm]. Salmochelin S4 transport via ABC system periplasm, encoded by ECANGB1_1800-t39_1-p1.
- ATP [cytosol] + H2O [cytosol] + Phosphatidylserine (ditetradecanoyl, n-C14:0) [cytosol] -> ADP [cytosol] + H+ [cytosol] + Phosphate [cytosol] + Phosphatidylserine (ditetradecanoyl, n-C14:0) [periplasm]. Phosphatidylserine transport via ABC system (n-C14:0, periplasm), encoded by ECANGB1_2776-t39_1-p1.
- ATP [cytosol] + H2O [cytosol] + Phosphatidylserine (dioctadecanoyl, n-C18:0) [cytosol] -> ADP [cytosol] + H+ [cytosol] + Phosphate [cytosol] + Phosphatidylserine (dioctadecanoyl, n-C18:0) [periplasm]. Phosphatidylserine transport via ABC system (n-C18:0, periplasm), encoded by ECANGB1_2776-t39_1-p1.
- ATP [cytosol] + H2O [cytosol] + Phosphatidylserine (ditetradec-7-enoyl, n-C14:1) [cytosol] -> ADP [cytosol] + H+ [cytosol] + Phosphate [cytosol] + Phosphatidylserine (ditetradec-7-enoyl, n-C14:1) [periplasm]. Phosphatidylserine transport via ABC system (n-C14:1, periplasm), encoded by ECANGB1_2776-t39_1-p1.
- ATP [cytosol] + H2O [cytosol] + Phosphatidylserine (dihexadec-9-enoyl, n-C16:1) [cytosol] -> ADP [cytosol] + H+ [cytosol] + Phosphate [cytosol] + Phosphatidylserine (dihexadec-9-enoyl, n-C16:1) [periplasm]. Phosphatidylserine transport via ABC system (n-C16:1, periplasm), encoded by ECANGB1_2776-t39_1-p1.
- ATP [cytosol] + H2O [cytosol] + Phosphatidylserine (didodecanoyl, n-C12:0) [cytosol] -> ADP [cytosol] + H+ [cytosol] + Phosphate [cytosol] + Phosphatidylserine (didodecanoyl, n-C12:0) [periplasm]. Phosphatidylserine transport via ABC system (n-C12:0, periplasm), encoded by ECANGB1_2776-t39_1-p1.
- ATP [cytosol] + H2O [cytosol] + Phosphatidylserine (dihexadecanoyl, n-C16:0) [cytosol] -> ADP [cytosol] + H+ [cytosol] + Phosphate [cytosol] + Phosphatidylserine (dihexadecanoyl, n-C16:0) [periplasm]. Phosphatidylserine transport via ABC system (n-C16:0, periplasm), encoded by ECANGB1_2776-t39_1-p1.
- ATP [cytosol] + H2O [cytosol] + Phosphatidylserine (dioctadec-11-enoyl, n-C18:1) [cytosol] -> ADP [cytosol] + H+ [cytosol] + Phosphate [cytosol] + Phosphatidylserine (dioctadec-11-enoyl, n-C18:1) [periplasm]. Phosphatidylserine transport via ABC system (n-C18:1, periplasm), encoded by ECANGB1_2776-t39_1-p1.

Subsystem: Transport, Inner Membrane